Lactobacillus salivarius strain L21 (Tjmoutinho/Lactobacillus): Pyrimidine metabolism
Organism: Ligilactobacillus salivarius
39 reactions and 34 genes.
The model file names no subsystems; reactions are grouped by the subsystem or pathway that their identifiers have in BiGG, VMH, KEGG or MetaCyc, so a group may be only a fragment of its pathway.

- ATP + CMP + H+ <=> ADP + CDP in the cytosol. ATP:CMP phosphotransferase (EC 2.7.4.14, 2.7.4.25), encoded by 1624__SBML_DOT3SBML_DOT__peg_._597.
- CDP + trdrd => H2O + dCDP + trdox in the cytosol. 2'-Deoxycytidine diphosphate:oxidized-thioredoxin 2'-oxidoreductase (EC 1.17.4.1), encoded by 1624__SBML_DOT3SBML_DOT__peg_._940 and 1624__SBML_DOT3SBML_DOT__peg_._941 and 1624__SBML_DOT3SBML_DOT__peg_._942.
- ATP + dCDP <=> ADP + dCTP in the cytosol. ATP:dCDP phosphotransferase (EC 2.7.4.6), encoded by 1624__SBML_DOT3SBML_DOT__peg_._1638.
- ATP + H+ + dCMP <=> ADP + dCDP in the cytosol. ATP:dCMP phosphotransferase (EC 2.7.4.14, 2.7.4.25), encoded by 1624__SBML_DOT3SBML_DOT__peg_._597.
- NADPH + H+ + trdox <=> NADP + trdrd in the cytosol. NADPH:oxidized-thioredoxin oxidoreductase (EC 1.6.4.5, 1.8.1.9), encoded by 1624__SBML_DOT3SBML_DOT__peg_._1424 or 1624__SBML_DOT3SBML_DOT__peg_._64.
- CTP + trdrd => H2O + dCTP + trdox in the cytosol. 2'-Deoxyuridine 5'-triphosphate:oxydized-thioredoxin 2'-oxidoreductase (EC 1.17.4.2), encoded by 1624__SBML_DOT3SBML_DOT__peg_._1042.
- UTP + trdrd => H2O + dUTP + trdox in the cytosol. 2'-Deoxyuridine 5'-triphosphate:oxydized-thioredoxin 2'-oxidoreductase (EC 1.17.4.2), encoded by 1624__SBML_DOT3SBML_DOT__peg_._1042.
- ATP + dUDP <=> ADP + dUTP in the cytosol. ATP:dUDP phosphotransferase (EC 2.7.4.6), encoded by 1624__SBML_DOT3SBML_DOT__peg_._1638.
- H2O + dUTP => PPi + 2 H+ + dUMP in the cytosol. dUTP nucleotidohydrolase (EC 3.6.1.19, 3.6.1.23), encoded by 1624__SBML_DOT3SBML_DOT__peg_._960.
- ATP + Deoxyuridine <=> ADP + H+ + dUMP in the cytosol. ATP:deoxyuridine 5'-phosphotransferase (EC 2.7.1.21), encoded by 1624__SBML_DOT3SBML_DOT__peg_._341.
- ATP + H+ + dUMP <=> ADP + dUDP in the cytosol. ATP:dUMP phosphotransferase (EC 2.7.4.4, 2.7.4.9), encoded by 1624__SBML_DOT3SBML_DOT__peg_._362.
- 5-10-Methylenetetrahydrofolate + dUMP => dTMP + Dihydrofolate in the cytosol. 5,10-Methylenetetrahydrofolate:dUMP C-methyltransferase (EC 2.1.1.45), encoded by 1624__SBML_DOT3SBML_DOT__peg_._462.
- ATP + Thymidine <=> ADP + H+ + dTMP in the cytosol. ATP:thymidine 5'-phosphotransferase (EC 2.7.1.21), encoded by 1624__SBML_DOT3SBML_DOT__peg_._341.
- ATP + H+ + dTMP <=> ADP + dTDP in the cytosol. ATP:dTMP phosphotransferase (EC 2.7.4.12, 2.7.4.13, 2.7.4.9), encoded by 1624__SBML_DOT3SBML_DOT__peg_._932.
- ATP + dTDP <=> ADP + TTP in the cytosol. ATP:dTDP phosphotransferase (EC 2.7.4.6), encoded by 1624__SBML_DOT3SBML_DOT__peg_._1638.
- UDP + trdrd => H2O + dUDP + trdox in the cytosol. 2'-Deoxyuridine 5'-diphosphate:oxidized-thioredoxin 2'-oxidoreductase (EC 1.17.4.1), encoded by 1624__SBML_DOT3SBML_DOT__peg_._940 and 1624__SBML_DOT3SBML_DOT__peg_._941 and 1624__SBML_DOT3SBML_DOT__peg_._942.
- ATP + CDP <=> ADP + CTP in the cytosol. ATP:CDP phosphotransferase (EC 2.7.4.6), encoded by 1624__SBML_DOT3SBML_DOT__peg_._1638.
- ATP + NH3 + UTP <=> ADP + Phosphate + CTP + 2 H+ in the cytosol. UTP:ammonia ligase(ADP-forming) (EC 6.3.4.2), encoded by 1624__SBML_DOT3SBML_DOT__peg_._1910 or 1624__SBML_DOT3SBML_DOT__peg_._1877.
- H2O + H+ + dCMP => NH3 + dUMP in the cytosol. dCMP aminohydrolase (EC 3.5.4.12), encoded by 1624__SBML_DOT3SBML_DOT__peg_._433.
- PRPP + Orotate => PPi + H+ + Orotidylic acid in the cytosol. Orotidine-5'-phosphate:diphosphate phospho-alpha-D-ribosyl-transferase (EC 2.4.2.10), encoded by 1624__SBML_DOT3SBML_DOT__peg_._522 or 1624__SBML_DOT3SBML_DOT__peg_._421.
- H+ + Orotidylic acid => CO2 + UMP in the cytosol. orotidine-5'-phosphate carboxy-lyase (UMP-forming) (EC 4.1.1.23), encoded by 1624__SBML_DOT3SBML_DOT__peg_._521.
- GTP + Uridine <=> GDP + H+ + UMP in the cytosol. GTP:uridine 5'-phosphotransferase (EC 2.7.1.48), encoded by 1624__SBML_DOT3SBML_DOT__peg_._505.
- ATP + H+ + UMP <=> ADP + UDP in the cytosol. ATP:UMP phosphotransferase (EC 2.7.4.14, 2.7.4.22, 2.7.4.4), encoded by 1624__SBML_DOT3SBML_DOT__peg_._1106 or 1624__SBML_DOT3SBML_DOT__peg_._362.
- ATP + Uridine <=> ADP + H+ + UMP in the cytosol. ATP:uridine 5'-phosphotransferase (EC 2.7.1.48), encoded by 1624__SBML_DOT3SBML_DOT__peg_._505.
- ITP + Uridine <=> H+ + IDP + UMP in the cytosol. ITP:uridine 5'-phosphotransferase (EC 2.7.1.48), encoded by 1624__SBML_DOT3SBML_DOT__peg_._505.
- ITP + Cytidine <=> CMP + H+ + IDP in the cytosol. ITP:cytidine 5'-phosphotransferase (EC 2.7.1.48), encoded by 1624__SBML_DOT3SBML_DOT__peg_._597.
- H2O + S-Dihydroorotate <=> H+ + N-Carbamoyl-L-aspartate in the cytosol. (S)-Dihydroorotate amidohydrolase (EC 3.5.2.3), encoded by 1624__SBML_DOT3SBML_DOT__peg_._1827.
- GTP + Cytidine <=> GDP + CMP + H+ in the cytosol. GTP:cytidine 5'-phosphotransferase (EC 2.7.1.-, 2.7.1.48), encoded by 1624__SBML_DOT3SBML_DOT__peg_._505.
- H2O + 2 ATP + L-Glutamine + H2CO3 => 2 ADP + Phosphate + L-Glutamate + 2 H+ + Carbamoylphosphate in the cytosol. hydrogen-carbonate:L-glutamine amido-ligase (ADP-forming, carbamate-phosphorylating) (EC 6.3.5.5), encoded by (1624__SBML_DOT3SBML_DOT__peg_._1828 or 1624__SBML_DOT3SBML_DOT__peg_._519) and (1624__SBML_DOT3SBML_DOT__peg_._1829 or 1624__SBML_DOT3SBML_DOT__peg_._520).
- L-Aspartate + Carbamoylphosphate => Phosphate + H+ + N-Carbamoyl-L-aspartate in the cytosol. Carbamoyl-phosphate:L-aspartate carbamoyltransferase (EC 2.1.3.2), encoded by 1624__SBML_DOT3SBML_DOT__peg_._1826.
- ATP + Cytidine <=> ADP + CMP + H+ in the cytosol. ATP:cytidine 5'-phosphotransferase (EC 2.7.1.-, 2.7.1.213, 2.7.1.48), encoded by 1624__SBML_DOT3SBML_DOT__peg_._505.
- H2O + H+ + Deoxycytidine => NH3 + Deoxyuridine in the cytosol. Deoxycytidine aminohydrolase (EC 3.5.4.14, 3.5.4.5), encoded by 1624__SBML_DOT3SBML_DOT__peg_._287.
- H2O + H+ + Cytidine => NH3 + Uridine in the cytosol. Cytidine aminohydrolase (EC 3.5.4.5), encoded by 1624__SBML_DOT3SBML_DOT__peg_._287.
- Phosphate + Uridine <=> Uracil + Ribose 1-phosphate in the cytosol. Uridine:phosphate alpha-D-ribosyltransferase (EC 2.4.2.2, 2.4.2.3), encoded by 1624__SBML_DOT3SBML_DOT__peg_._1890.
- Uracil + ribose-5-phosphate => H2O + Pseudouridine 5'-phosphate in the cytosol. uracil hydro-lyase (adding D-ribose 5-phosphate;pseudouridine-5'-phosphate-forming) (EC 3.2.-.-, 4.2.1.70), encoded by 1624__SBML_DOT3SBML_DOT__peg_._516 and 1624__SBML_DOT3SBML_DOT__peg_._636 and 1624__SBML_DOT3SBML_DOT__peg_._70.
- Uracil + PRPP => PPi + H+ + UMP in the cytosol. UMP:diphosphate phospho-alpha-D-ribosyltransferase (EC 2.4.2.9), encoded by 1624__SBML_DOT3SBML_DOT__peg_._345 and 1624__SBML_DOT3SBML_DOT__peg_._517.
- ATP + UDP <=> ADP + UTP in the cytosol. ATP:UDP phosphotransferase (EC 2.7.4.6), encoded by 1624__SBML_DOT3SBML_DOT__peg_._1638.
- H2O + ATP + L-Glutamine + UTP => ADP + Phosphate + L-Glutamate + CTP + 2 H+ in the cytosol. UTP:L-glutamine amido-ligase (ADP-forming) (EC 6.3.4.2), encoded by 1624__SBML_DOT3SBML_DOT__peg_._1910 or 1624__SBML_DOT3SBML_DOT__peg_._1877.
- UTP + Cytidine <=> UDP + CMP + H+ in the cytosol. UTP:cytidine 5'-phosphotransferase (EC 2.7.1.48), encoded by 1624__SBML_DOT3SBML_DOT__peg_._505.